Pathway: Metabolic pathways - Luteimonas chenhongjianii (part 5 of 5)
KEGG pathway lum01100
Organism: Luteimonas chenhongjianii (Prokaryotes > Bacteria > other Gammaproteobacteria > Luteimonas)
Genes are placed on KEGG's reference pathway by orthology. The organism may not use every step.
Only part of this genome's gene assignments is listed here.

Further reactions:
  2-Polyprenyl-6-methoxyphenol <=> 2-Polyprenyl-6-methoxy-1,4-benzoquinone. 2-Polyprenyl-6-methoxyphenol + Oxygen <=> 2-Polyprenyl-6-methoxy-1,4-benzoquinone + H2O (R08773, EC 1.14.13.-). Catalysed by 2-octaprenyl-6-methoxyphenol hydroxylase: CNR27_05840.
  2-Polyprenyl-6-methoxy-1,4-benzoquinone <=> 2-Polyprenyl-3-methyl-6-methoxy-1,4-benzoquinone. 2-Polyprenyl-6-methoxy-1,4-benzoquinone + S-Adenosyl-L-methionine <=> 2-Polyprenyl-3-methyl-6-methoxy-1,4-benzoquinone + S-Adenosyl-L-homocysteine (R08774). Catalysed by demethylmenaquinone methyltransferase / 2-methoxy-6-polyprenyl-1,4-benzoquinol methylase: CNR27_04405.
  2-Polyprenyl-3-methyl-6-methoxy-1,4-benzoquinone <=> 2-Polyprenyl-3-methyl-5-hydroxy-6-methoxy-1,4-benzoquinone. 2-Polyprenyl-3-methyl-6-methoxy-1,4-benzoquinone + Reduced acceptor + Oxygen <=> 2-Polyprenyl-3-methyl-5-hydroxy-6-methoxy-1,4-benzoquinone + Acceptor + H2O (R08775, EC 1.14.13.-). Catalysed by 3-demethoxyubiquinol 3-hydroxylase: CNR27_05845; 3-demethoxyubiquinol 3-hydroxylase: CNR27_14925.
  Links Ubiquinol and Ubiquinone. 2 Ubiquinol + Oxygen + 4 H+ <=> 2 Ubiquinone + 2 H2O + 4 H+ (R11325, EC 7.1.1.7). Catalysed by cytochrome bd ubiquinol oxidase subunit II: cydB (CNR27_04250), cydB (CNR27_07185).
  Links Ubiquinol and Ubiquinone. 2 Ubiquinol + Oxygen + 8 H+ <=> 2 Ubiquinone + 2 H2O + 8 H+ (R11335, EC 7.1.1.3). Catalysed by cytochrome o ubiquinol oxidase subunit II: cyoA (CNR27_08300); cytochrome o ubiquinol oxidase subunit I: cyoB (CNR27_08295).
  meso-2,6-Diaminoheptanedioate <=> UDP-N-acetylmuramoyl-L-alanyl-gamma-D-glutamyl-meso-2,6-diaminopimelate. ATP + UDP-N-acetylmuramoyl-L-alanyl-D-glutamate + meso-2,6-Diaminoheptanedioate <=> ADP + Orthophosphate + UDP-N-acetylmuramoyl-L-alanyl-gamma-D-glutamyl-meso-2,6-diaminopimelate (R02788, EC 6.3.2.13). Catalysed by UDP-N-acetylmuramoyl-L-alanyl-D-glutamate--2,6-diaminopimelate ligase: CNR27_05250.
  UDP-N-acetylmuramoyl-L-alanyl-gamma-D-glutamyl-meso-2,6-diaminopimelate <=> UDP-N-acetylmuramoyl-L-alanyl-D-glutamyl-6-carboxy-L-lysyl-D-alanyl-D-alanine. ATP + UDP-N-acetylmuramoyl-L-alanyl-gamma-D-glutamyl-meso-2,6-diaminopimelate + D-Alanyl-D-alanine <=> ADP + Orthophosphate + UDP-N-acetylmuramoyl-L-alanyl-D-glutamyl-6-carboxy-L-lysyl-D-alanyl-D-alanine (R04617, EC 6.3.2.10). Catalysed by UDP-N-acetylmuramoyl-tripeptide--D-alanyl-D-alanine ligase: CNR27_05255.
  Undecaprenyl-diphospho-N-acetylmuramoyl-L-alanyl-D-glutamyl-meso-2,6-diaminopimeloyl-D-alanyl-D-alanine <=> Undecaprenyl-diphospho-N-acetylmuramoyl-(N-acetylglucosamine)-L-alanyl-D-glutamyl-meso-2,6-diaminopimeloyl-D-alanyl-D-alanine. Undecaprenyl-diphospho-N-acetylmuramoyl-L-alanyl-D-glutamyl-meso-2,6-diaminopimeloyl-D-alanyl-D-alanine + UDP-N-acetyl-alpha-D-glucosamine <=> Undecaprenyl-diphospho-N-acetylmuramoyl-(N-acetylglucosamine)-L-alanyl-D-glutamyl-meso-2,6-diaminopimeloyl-D-alanyl-D-alanine + UDP (R05032, EC 2.4.1.227). Catalysed by UDP-N-acetylglucosamine--N-acetylmuramyl-(pentapeptide) pyrophosphoryl-undecaprenol N-acetylglucosamine transferase: CNR27_04935.
  UDP-glucose <=> D-Glucose 1-phosphate. UDP-glucose + H2O <=> UMP + D-Glucose 1-phosphate (R00287, EC 3.6.1.9). Catalysed by nucleoside triphosphate diphosphatase: CNR27_05700.
  UDP-glucose <=> alpha,alpha'-Trehalose 6-phosphate. UDP-glucose + alpha-D-Glucose 6-phosphate <=> UDP + alpha,alpha'-Trehalose 6-phosphate (R02737, EC 2.4.1.15). Catalysed by trehalose 6-phosphate synthase: otsA (CNR27_14310).
  alpha,alpha'-Trehalose 6-phosphate <=> alpha,alpha-Trehalose. alpha,alpha'-Trehalose 6-phosphate + H2O <=> alpha,alpha-Trehalose + Orthophosphate (R02778, EC 3.1.3.12). Catalysed by trehalose 6-phosphate phosphatase: otsB (CNR27_14300).
  Cellobiose <=> D-Glucose. Cellobiose + H2O <=> 2 D-Glucose (R00306, EC 3.2.1.21). Catalysed by beta-glucosidase: CNR27_04150.
  Cellodextrin <=> Cellobiose. Cellodextrin + (n-2) H2O <=> (n-2) D-Glucose + Cellobiose (R02887, EC 3.2.1.21). Catalysed by beta-glucosidase: CNR27_04150.
  beta-D-Glucoside <=> D-Glucose. beta-D-Glucoside + H2O <=> D-Glucose + ROH (R03527, EC 3.2.1.21). Catalysed by beta-glucosidase: CNR27_04150.
  O-Succinyl-L-homoserine <=> 2-Oxobutanoate. O-Succinyl-L-homoserine + H2O <=> 2-Oxobutanoate + Succinate + Ammonia (R00999, EC 2.5.1.48). Catalysed by cystathionine gamma-synthase: metB.
  O-Succinyl-L-homoserine <=> L-Homocysteine. O-Succinyl-L-homoserine + Hydrogen sulfide <=> L-Homocysteine + Succinate (R01288, EC 2.5.1.48). Catalysed by cystathionine gamma-synthase: metB.
  L-Formylkynurenine <=> Formylanthranilate. L-Formylkynurenine + H2O <=> Formylanthranilate + L-Alanine (R03936, EC 3.7.1.3). Catalysed by kynureninase: kynU.
  Anthranilate <=> L-Kynurenine. L-Kynurenine + H2O <=> Anthranilate + L-Alanine (R00987, EC 3.7.1.3). Catalysed by kynureninase: kynU.
  3-Hydroxyanthranilate <=> Cinnavalininate. 2 3-Hydroxyanthranilate + 4 Oxygen <=> Cinnavalininate + 2 Superoxide + 2 Hydrogen peroxide + 2 H+ (R02670, EC 1.11.1.6). Catalysed by catalase: CNR27_07295.
  Nicotinate D-ribonucleotide <=> Nicotinate. Nicotinate D-ribonucleotide + Diphosphate + ADP + Orthophosphate <=> Nicotinate + 5-Phospho-alpha-D-ribose 1-diphosphate + ATP + H2O + H+ (R01724, EC 6.3.4.21). Catalysed by nicotinate phosphoribosyltransferase: pncB (CNR27_05140).
  Nicotinate D-ribonucleotide <=> Deamino-NAD+. Deamino-NAD+ + H2O <=> AMP + Nicotinate D-ribonucleotide (R03004, EC 3.6.1.9). Catalysed by nucleoside triphosphate diphosphatase: CNR27_05700.
  Nicotinate D-ribonucleotide <=> Nicotinate D-ribonucleoside. Nicotinate D-ribonucleotide + H2O <=> Nicotinate D-ribonucleoside + Orthophosphate (R03346, EC 3.1.3.5). Catalysed by 5'-nucleotidase: CNR27_10275; 5'/3'-nucleotidase: CNR27_11335.
  dGDP <=> dGTP. dGTP + Pyruvate <=> dGDP + Phosphoenolpyruvate (R01858, EC 2.7.1.40). Catalysed by pyruvate kinase: pyk.
  dGDP <=> dGMP. ATP + dGMP <=> ADP + dGDP (R02090, EC 2.7.4.8). Catalysed by guanylate kinase: CNR27_05465.
  Links Enzyme N6-(lipoyl)lysine + 4-Methyl-2-oxopentanoate and [Dihydrolipoyllysine-residue (2-methylpropanoyl)transferase] S-(3-methylbutanoyl)dihydrolipoyllysine. 4-Methyl-2-oxopentanoate + Enzyme N6-(lipoyl)lysine <=> [Dihydrolipoyllysine-residue (2-methylpropanoyl)transferase] S-(3-methylbutanoyl)dihydrolipoyllysine + CO2 (R01702, EC 1.2.4.4). Catalysed by 2-oxoisovalerate dehydrogenase E1 component subunit alpha: pdhA; 2-oxoisovalerate dehydrogenase E1 component subunit beta: CNR27_00025.
  L-Alanine <=> Pyruvate. L-Alanine + NAD+ + H2O <=> Pyruvate + Ammonia + NADH + H+ (R00396, EC 1.4.1.1). Catalysed by alanine dehydrogenase: CNR27_09920.
  L-Alanine <=> D-Alanine (R00401, EC 5.1.1.1). Catalysed by alanine racemase: alr (CNR27_08330).
  Indole <=> L-Tryptophan. L-Serine + Indole <=> L-Tryptophan + H2O (R00674, EC 4.2.1.20). Catalysed by tryptophan synthase alpha chain: CNR27_06980; tryptophan synthase beta chain: trpB.
  Pyridoxal phosphate <=> Pyridoxamine phosphate. Pyridoxamine phosphate + H2O + Oxygen <=> Pyridoxal phosphate + Ammonia + Hydrogen peroxide (R00277, EC 1.4.3.5). Catalysed by pyridoxamine 5'-phosphate oxidase: pdxH.
  D-Gluconic acid <=> D-Glucono-1,5-lactone. D-Glucono-1,5-lactone + H2O <=> D-Gluconic acid (R01519, EC 3.1.1.17). Catalysed by gluconolactonase: CNR27_13055.
  D-Gluconic acid <=> 6-Phospho-D-gluconate. ATP + D-Gluconic acid <=> ADP + 6-Phospho-D-gluconate (R01737, EC 2.7.1.12). Catalysed by gluconokinase: CNR27_03130.
  2-Dehydro-3-deoxy-D-gluconate <=> (4S)-4,6-Dihydroxy-2,5-dioxohexanoate. 2-Dehydro-3-deoxy-D-gluconate + NAD+ <=> (4S)-4,6-Dihydroxy-2,5-dioxohexanoate + NADH + H+ (R01542, EC 1.1.1.127). Catalysed by 2-dehydro-3-deoxy-D-gluconate 5-dehydrogenase: kduD (CNR27_14490).
  O-Phospho-L-serine <=> L-Cysteine. O-Phospho-L-serine + Hydrogen sulfide <=> L-Cysteine + Orthophosphate (R07274, EC 2.5.1.47). Catalysed by cysteine synthase: CNR27_03630, cysK.
  Thiamine <=> 5-(2-Hydroxyethyl)-4-methylthiazole + 4-Amino-5-hydroxymethyl-2-methylpyrimidine. Thiamine + H2O <=> 4-Amino-5-hydroxymethyl-2-methylpyrimidine + 5-(2-Hydroxyethyl)-4-methylthiazole + H+ (R02133, EC 3.5.99.2). Catalysed by thiaminase (transcriptional activator TenA): CNR27_09100, CNR27_09105.
  4-Amino-5-aminomethyl-2-methylpyrimidine <=> 4-Amino-5-hydroxymethyl-2-methylpyrimidine. 4-Amino-5-aminomethyl-2-methylpyrimidine + H2O <=> 4-Amino-5-hydroxymethyl-2-methylpyrimidine + Ammonia (R09993, EC 3.5.99.2). Catalysed by thiaminase (transcriptional activator TenA): CNR27_09100, CNR27_09105.
  Thymidine <=> dTMP. ATP + Thymidine <=> ADP + dTMP (R01567, EC 2.7.1.21). Catalysed by thymidine kinase: CNR27_01575.
  dTTP <=> dTMP. dTTP + H2O <=> dTMP + Diphosphate (R11323, EC 3.6.1.9). Catalysed by nucleoside triphosphate diphosphatase: CNR27_05700.
  dTMP <=> Thymine. dTMP + H2O <=> Thymine + 2-Deoxy-D-ribose 1-phosphate (R12956, EC 3.2.2.10). Catalysed by pyrimidine/purine-5'-nucleotide nucleosidase: CNR27_12885.
  Thymidine <=> dTMP. dTMP + H2O <=> Thymidine + Orthophosphate (R01569, EC 3.1.3.5). Catalysed by 5'-nucleotidase: CNR27_10275; 5'/3'-nucleotidase: CNR27_11335.
  7,8-Diaminononanoate <=> 8-Amino-7-(carboxyamino)nonanoate. 7,8-Diaminononanoate + CO2 <=> 8-Amino-7-(carboxyamino)nonanoate (R12933, EC 6.3.3.3). Catalysed by dethiobiotin synthetase: bioD.
  3-Oxopimeloyl-CoA <=> Glutaryl-CoA. 3-Oxopimeloyl-CoA + CoA <=> Glutaryl-CoA + Acetyl-CoA (R05586, EC 2.3.1.16). Catalysed by acetyl-CoA acyltransferase: CNR27_09430.
  Biotin <=> Biotinyl-5'-AMP. ATP + Biotin <=> Diphosphate + Biotinyl-5'-AMP (R01074, EC 6.3.4.15). Catalysed by BirA family transcriptional regulator, biotin operon repressor / biotin---[acetyl-CoA-carboxylase] ligase: CNR27_00095.
  Biotinyl-5'-AMP <=> Holo-[carboxylase]. Biotinyl-5'-AMP + Apo-[carboxylase] <=> AMP + Holo-[carboxylase] (R05145, EC 6.3.4.15). Catalysed by BirA family transcriptional regulator, biotin operon repressor / biotin---[acetyl-CoA-carboxylase] ligase: CNR27_00095.
  7,8-Dihydrobiopterin <=> Biopterin. 7,8-Dihydrobiopterin + NADP+ <=> Biopterin + NADPH + H+ (R12644, EC 1.5.1.33). Catalysed by pteridine reductase: CNR27_03570.
  Tetrahydrobiopterin <=> Biopterin. Tetrahydrobiopterin + 2 NADP+ <=> Biopterin + 2 NADPH + 2 H+ (R01812, EC 1.5.1.33). Catalysed by pteridine reductase: CNR27_03570.
  Tetrahydrobiopterin <=> 4a-Hydroxytetrahydrobiopterin. L-Phenylalanine + Tetrahydrobiopterin + Oxygen <=> L-Tyrosine + 4a-Hydroxytetrahydrobiopterin (R07211, EC 1.14.16.1). Catalysed by phenylalanine-4-hydroxylase: CNR27_02395.
  4a-Hydroxytetrahydrobiopterin <=> Dihydrobiopterin. 4a-Hydroxytetrahydrobiopterin <=> Dihydrobiopterin + H2O (R04734, EC 4.2.1.96). Catalysed by 4a-hydroxytetrahydrobiopterin dehydratase: CNR27_11610.
  Tetrahydrobiopterin <=> 7,8-Dihydrobiopterin. Tetrahydrobiopterin + NADP+ <=> 7,8-Dihydrobiopterin + NADPH + H+ (R11765, EC 1.5.1.3, 1.5.1.33). Catalysed by dihydrofolate reductase: CNR27_05785; pteridine reductase: CNR27_03570.
  Naringenin <=> Naringenin 7-O-beta-D-glucoside. Naringenin 7-O-beta-D-glucoside + H2O <=> Naringenin + beta-D-Glucose (R13081, EC 3.2.1.21). Catalysed by beta-glucosidase: CNR27_04150.
  (S)-4-Hydroxymandelonitrile <=> Dhurrin. Dhurrin + H2O <=> (S)-4-Hydroxymandelonitrile + beta-D-Glucose (R10035, EC 3.2.1.21). Catalysed by beta-glucosidase: CNR27_04150.
  S-Formylglutathione <=> Formate. S-Formylglutathione + H2O <=> Formate + Glutathione (R00527, EC 3.1.2.12). Catalysed by S-formylglutathione hydrolase: fghA (CNR27_03720).
  Molybdoenzyme molybdenum cofactor <=> Guanylyl molybdenum cofactor. Molybdoenzyme molybdenum cofactor + GTP <=> Guanylyl molybdenum cofactor + Diphosphate (R11581, EC 2.7.7.77). Catalysed by molybdenum cofactor guanylyltransferase: CNR27_09480.
  Molybdoenzyme molybdenum cofactor <=> Cytidylyl molybdenum cofactor. Molybdoenzyme molybdenum cofactor + CTP <=> Cytidylyl molybdenum cofactor + Diphosphate (R11582, EC 2.7.7.76). Catalysed by molybdenum cofactor cytidylyltransferase: CNR27_04550.
  Propanoate <=> Propanoyl-CoA. ATP + Propanoate + CoA <=> AMP + Diphosphate + Propanoyl-CoA (R00925, EC 6.2.1.1, 6.2.1.17). Catalysed by acetyl-CoA synthetase: acs; propionyl-CoA synthetase: prpE (CNR27_06365).
  Propanoate <=> Propanoyl phosphate. ATP + Propanoate <=> ADP + Propanoyl phosphate (R01353, EC 2.7.2.1). Catalysed by acetate kinase: CNR27_10940.
  myo-Inositol 4-phosphate <=> myo-Inositol. myo-Inositol 4-phosphate + H2O <=> myo-Inositol + Orthophosphate (R01186, EC 3.1.3.25). Catalysed by myo-inositol-1(or 4)-monophosphatase: CNR27_06530.
  L-Glutamate 5-semialdehyde <=> L-Glutamate. L-Glutamate 5-semialdehyde + NAD+ + H2O <=> L-Glutamate + NADH + H+ (R00245, EC 1.2.1.88). Catalysed by RHH-type transcriptional regulator, proline utilization regulon repressor / proline dehydrogenase / delta 1-pyrroline-5-carboxylate dehydrogenase: CNR27_03465.
  3'-Phosphoadenylyl sulfate <=> Adenylyl sulfate. 3'-Phosphoadenylyl sulfate + H2O <=> Adenylyl sulfate + Orthophosphate (R00508, EC 3.1.3.7). Catalysed by 3'(2'), 5'-bisphosphate nucleotidase: cysQ (CNR27_05695).
  1-Organyl-2-lyso-sn-glycero-3-phosphocholine <=> 1-Radyl-2-acyl-sn-glycero-3-phosphocholine. 1-Radyl-2-acyl-sn-glycero-3-phosphocholine + H2O <=> 1-Organyl-2-lyso-sn-glycero-3-phosphocholine + Carboxylate (R07387, EC 3.1.1.4). Catalysed by phospholipase A1/A2: CNR27_08425.
  1,2-Diacyl-sn-glycerol <=> Phosphatidate. ATP + 1,2-Diacyl-sn-glycerol <=> ADP + Phosphatidate (R02240, EC 2.7.1.107). Catalysed by diacylglycerol kinase (ATP): CNR27_05765.
  CDP-diacylglycerol <=> Phosphatidylglycerophosphate. CDP-diacylglycerol + sn-Glycerol 3-phosphate <=> CMP + Phosphatidylglycerophosphate (R01801, EC 2.7.8.5). Catalysed by CDP-diacylglycerol---glycerol-3-phosphate 3-phosphatidyltransferase: pgsA (CNR27_07645).
  Cardiolipin <=> Phosphatidylglycerol. 2 Phosphatidylglycerol <=> Cardiolipin + Glycerol (R07390, EC 2.7.8.-). Catalysed by cardiolipin synthase A/B: cls (CNR27_00910), cls (CNR27_02450).
  D-Glucose 6-phosphate <=> D-Glucose. ATP + D-Glucose <=> ADP + D-Glucose 6-phosphate (R00299, EC 2.7.1.2). Catalysed by glucokinase: glk.
  D-Glucose 6-phosphate <=> D-Fructose 6-phosphate (R00771, EC 5.3.1.9). Catalysed by glucose-6-phosphate isomerase: CNR27_06805.
  Glutathione <=> Cys-Gly. Glutathione + H2O <=> Cys-Gly + L-Glutamate (R00494, EC 3.4.19.13). Catalysed by gamma-glutamyltranspeptidase / glutathione hydrolase: ggt (CNR27_02175), ggt (CNR27_13235).
  Cys-Gly <=> Glycine + L-Cysteine. Cys-Gly + H2O <=> L-Cysteine + Glycine (R00899, EC 3.4.11.1). Catalysed by leucyl aminopeptidase: CNR27_10915.
  Glutathione <=> (5-L-Glutamyl)-L-amino acid. Glutathione + L-Amino acid <=> Cys-Gly + (5-L-Glutamyl)-L-amino acid (R01262, EC 2.3.2.2). Catalysed by gamma-glutamyltranspeptidase / glutathione hydrolase: ggt.
  R-S-Glutathione <=> R-S-Cysteinylglycine. R-S-Glutathione + H2O <=> R-S-Cysteinylglycine + L-Glutamate (R03916, EC 2.3.2.2). Catalysed by gamma-glutamyltranspeptidase / glutathione hydrolase: ggt.
  R-S-Cysteinylglycine <=> S-Substituted L-cysteine. R-S-Cysteinylglycine + H2O <=> S-Substituted L-cysteine + Glycine (R04951, EC 3.4.11.1). Catalysed by leucyl aminopeptidase: CNR27_10915.
  Glutathione disulfide <=> Glutathione. Hydrogen peroxide + 2 Glutathione <=> Glutathione disulfide + 2 H2O (R00274, EC 1.11.1.9). Catalysed by glutathione peroxidase: CNR27_03210.
  Glutathione disulfide <=> Glutathione. 2 Glutathione + ROOH <=> Glutathione disulfide + H2O + ROH (R12578, EC 1.11.1.27). Catalysed by glutaredoxin/glutathione-dependent peroxiredoxin: CNR27_10115.
  Peptide <=> L-Proline. Peptide + H2O <=> L-Proline + Peptide (R00135, EC 3.4.11.5). Catalysed by proline iminopeptidase: pip (CNR27_05925).
  4-Hydroxy-2-oxoglutarate <=> Glyoxylate. 4-Hydroxy-2-oxoglutarate <=> Pyruvate + Glyoxylate (R00470, EC 4.1.3.42). Catalysed by 2-dehydro-3-deoxyphosphogluconate aldolase / (4S)-4-hydroxy-2-oxoglutarate aldolase: CNR27_10050.
  L-Asparagine <=> L-Aspartate. ATP + L-Aspartate + L-Glutamine + H2O <=> AMP + Diphosphate + L-Asparagine + L-Glutamate (R00578, EC 6.3.5.4). Catalysed by asparagine synthase (glutamine-hydrolysing): asnB (CNR27_07125).
  ITP <=> IMP. ITP + H2O <=> IMP + Diphosphate (R00720, EC 3.6.1.66). Catalysed by XTP/dITP diphosphohydrolase: CNR27_03100, rdgB; nucleoside triphosphate diphosphatase: CNR27_05700.
  ITP <=> IDP. ATP + IDP <=> ADP + ITP (R00722, EC 2.7.4.6). Catalysed by nucleoside-diphosphate kinase: CNR27_09445.
  Ethanol <=> Acetaldehyde. Ethanol + NADP+ <=> Acetaldehyde + NADPH + H+ (R00746, EC 1.1.1.2). Catalysed by alcohol dehydrogenase (NADP+): CNR27_00535.
  D-Ribose <=> D-Ribose 5-phosphate. ATP + D-Ribose <=> ADP + D-Ribose 5-phosphate (R01051, EC 2.7.1.15). Catalysed by ribokinase: CNR27_03340, CNR27_13755.
  ADP-ribose <=> D-Ribose 5-phosphate. ADP-ribose + H2O <=> AMP + D-Ribose 5-phosphate (R01054, EC 3.6.1.13, 3.6.1.-). Catalysed by ADP-ribose diphosphatase: CNR27_05940; ADP compounds hydrolase: CNR27_05690.
  2-Oxosuccinamate <=> Oxaloacetate. 2-Oxosuccinamate + H2O <=> Oxaloacetate + Ammonia (R00348, EC 3.5.1.3). Catalysed by omega-amidase: CNR27_11020.
  D-Xylose <=> D-Xylulose (R01432, EC 5.3.1.5). Catalysed by xylose isomerase: xylA.
  Deoxycytidine <=> dCMP. dCMP + H2O <=> Deoxycytidine + Orthophosphate (R01664, EC 3.1.3.5). Catalysed by 5'-nucleotidase: CNR27_10275; 5'/3'-nucleotidase: CNR27_11335.
  Pyridoxal <=> Pyridoxamine. Pyridoxamine + H2O + Oxygen <=> Pyridoxal + Ammonia + Hydrogen peroxide (R01710, EC 1.4.3.5). Catalysed by pyridoxamine 5'-phosphate oxidase: pdxH.
  Pyridoxal <=> Pyridoxine. Pyridoxine + Oxygen <=> Pyridoxal + Hydrogen peroxide (R01711, EC 1.4.3.5). Catalysed by pyridoxamine 5'-phosphate oxidase: pdxH.
  (R)-S-Lactoylglutathione <=> (R)-Lactate. (R)-S-Lactoylglutathione + H2O <=> Glutathione + (R)-Lactate (R01736, EC 3.1.2.6). Catalysed by hydroxyacylglutathione hydrolase: gloB (CNR27_07755).
  2-Keto-D-gluconic acid <=> D-Gluconic acid. D-Gluconic acid + NADP+ <=> 2-Keto-D-gluconic acid + NADPH + H+ (R01739, EC 1.1.1.215). Catalysed by glyoxylate/hydroxypyruvate/2-ketogluconate reductase: CNR27_06945.
  O-Acetyl-L-homoserine <=> L-Homoserine. Acetyl-CoA + L-Homoserine <=> CoA + O-Acetyl-L-homoserine (R01776, EC 2.3.1.31). Catalysed by homoserine O-acetyltransferase/O-succinyltransferase: CNR27_11690.
  O-Acetyl-L-homoserine <=> L-Homocysteine. O-Acetyl-L-homoserine + Thiosulfate + Thioredoxin + H+ <=> L-Homocysteine + Sulfite + Thioredoxin disulfide + Acetate (R02026). Catalysed by cystathionine gamma-synthase: metB.
  Arachidonate <=> Phosphatidylcholine. Phosphatidylcholine + H2O <=> 1-Acyl-sn-glycero-3-phosphocholine + Arachidonate (R01317, EC 3.1.1.4). Catalysed by phospholipase A1/A2: CNR27_08425.
  Nicotinamide-beta-riboside <=> Nicotinamide D-ribonucleotide. Nicotinamide D-ribonucleotide + H2O <=> Nicotinamide-beta-riboside + Orthophosphate (R02323, EC 3.1.3.5). Catalysed by 5'-nucleotidase: CNR27_10275; 5'/3'-nucleotidase: CNR27_11335.
  Nicotinamide D-ribonucleotide <=> NAD+. NAD+ + H2O <=> AMP + Nicotinamide D-ribonucleotide (R00103, EC 3.6.1.9). Catalysed by nucleoside triphosphate diphosphatase: CNR27_05700.
  Deoxyuridine <=> dUMP. ATP + Deoxyuridine <=> ADP + dUMP (R02099, EC 2.7.1.21). Catalysed by thymidine kinase: CNR27_01575.
  Deoxyuridine <=> dUMP. dUMP + H2O <=> Deoxyuridine + Orthophosphate (R02102, EC 3.1.3.5). Catalysed by 5'-nucleotidase: CNR27_10275; 5'/3'-nucleotidase: CNR27_11335.
  (R)-S-Lactoylglutathione <=> Methylglyoxal. (R)-S-Lactoylglutathione <=> Glutathione + Methylglyoxal (R02530, EC 4.4.1.5). Catalysed by lactoylglutathione lyase: gloA (CNR27_14345).
  beta-D-Fructose 6-phosphate <=> alpha-D-Glucose 6-phosphate. alpha-D-Glucose 6-phosphate <=> beta-D-Fructose 6-phosphate (R02740, EC 5.3.1.9). Catalysed by glucose-6-phosphate isomerase: CNR27_06805.
  2-Deoxy-D-ribose 5-phosphate <=> Deoxyribose. 2-Deoxy-D-ribose 5-phosphate + ADP <=> Deoxyribose + ATP (R02750, EC 2.7.1.15). Catalysed by ribokinase: CNR27_03340, CNR27_13755.
  3-Oxoacyl-[acyl-carrier protein] <=> (3R)-3-Hydroxyacyl-[acyl-carrier protein]. (3R)-3-Hydroxyacyl-[acyl-carrier protein] + NADP+ <=> 3-Oxoacyl-[acyl-carrier protein] + NADPH + H+ (R02767, EC 1.1.1.100). Catalysed by 3-oxoacyl-[acyl-carrier protein] reductase: CNR27_04085, fabG.
  (3R)-3-Hydroxyacyl-[acyl-carrier protein] <=> trans-2,3-Dehydroacyl-[acyl-carrier protein]. (3R)-3-Hydroxyacyl-[acyl-carrier protein] <=> trans-2,3-Dehydroacyl-[acyl-carrier protein] + H2O (R10208, EC 4.2.1.59). Catalysed by 3-hydroxyacyl-[acyl-carrier-protein] dehydratase: fabZ.
  UDP-N-acetylmuramoyl-L-alanyl-gamma-D-glutamyl-L-lysine <=> UDPMurNAc(oyl-L-Ala-D-gamma-Glu-L-Lys-D-Ala-D-Ala). ATP + UDP-N-acetylmuramoyl-L-alanyl-gamma-D-glutamyl-L-lysine + D-Alanyl-D-alanine <=> ADP + Orthophosphate + UDPMurNAc(oyl-L-Ala-D-gamma-Glu-L-Lys-D-Ala-D-Ala) (R04573, EC 6.3.2.10). Catalysed by UDP-N-acetylmuramoyl-tripeptide--D-alanyl-D-alanine ligase: CNR27_05255.
  MurAc(oyl-L-Ala-D-gamma-Glu-L-Lys-D-Ala-D-Ala)-diphospho-undecaprenol <=> Undecaprenyl-diphospho-N-acetylmuramoyl-(N-acetylglucosamine)-L-alanyl-gamma-D-glutamyl-L-lysyl-D-alanyl-D-alanine. MurAc(oyl-L-Ala-D-gamma-Glu-L-Lys-D-Ala-D-Ala)-diphospho-undecaprenol + UDP-N-acetyl-alpha-D-glucosamine <=> Undecaprenyl-diphospho-N-acetylmuramoyl-(N-acetylglucosamine)-L-alanyl-gamma-D-glutamyl-L-lysyl-D-alanyl-D-alanine + UDP (R05662, EC 2.4.1.227). Catalysed by UDP-N-acetylglucosamine--N-acetylmuramyl-(pentapeptide) pyrophosphoryl-undecaprenol N-acetylglucosamine transferase: CNR27_04935.
  XTP <=> Xanthosine 5'-phosphate. XTP + H2O <=> Xanthosine 5'-phosphate + Diphosphate (R02720, EC 3.6.1.66). Catalysed by XTP/dITP diphosphohydrolase: CNR27_03100, rdgB.
  Tropine <=> Tropinone. Tropine + NADP+ <=> Tropinone + NADPH + H+ (R02832, EC 1.1.1.206). Catalysed by tropinone reductase I: CNR27_14465.
  O-Acetyl-L-homoserine <=> L-Cystathionine. O-Acetyl-L-homoserine + L-Cysteine <=> L-Cystathionine + Acetate (R03217, EC 2.5.1.48). Catalysed by cystathionine gamma-synthase: metB.
  3'-AMP <=> Adenosine. 3'-AMP + H2O <=> Adenosine + Orthophosphate (R01562, EC 3.1.3.6). Catalysed by 5'/3'-nucleotidase: CNR27_11335.
  3'-UMP <=> Uridine. 3'-UMP + H2O <=> Uridine + Orthophosphate (R01877, EC 3.1.3.6). Catalysed by 5'/3'-nucleotidase: CNR27_11335.
  Carbamate <=> Carbamoyl phosphate. ATP + Carbamate <=> ADP + Carbamoyl phosphate (R01395, EC 6.3.5.5). Catalysed by carbamoyl-phosphate synthase large subunit: carB.
  D-Allose 6-phosphate <=> D-Allulose 6-phosphate (R09030, EC 5.3.1.6). Catalysed by ribose 5-phosphate isomerase B: CNR27_14485.
  Linoleate <=> Phosphatidylcholine. Phosphatidylcholine + H2O <=> 1-Acyl-sn-glycero-3-phosphocholine + Linoleate (R07064, EC 3.1.1.4). Catalysed by phospholipase A1/A2: CNR27_08425.
  Glutaminyl-tRNA <=> L-Glutamine. ATP + L-Glutamine + tRNA(Gln) <=> AMP + Diphosphate + Glutaminyl-tRNA (R03652, EC 6.1.1.18). Catalysed by glutaminyl-tRNA synthetase: CNR27_05875.
  Phylloquinone <=> Phylloquinol. Phylloquinone + NADH + H+ <=> Phylloquinol + NAD+ (R03816, EC 1.6.5.2). Catalysed by NAD(P)H dehydrogenase (quinone): CNR27_06030.
  3'-CMP <=> Cytidine. 3'-CMP + H2O <=> Cytidine + Orthophosphate (R02370, EC 3.1.3.6). Catalysed by 5'/3'-nucleotidase: CNR27_11335.
  Se-Methyl-L-selenocysteine <=> Methaneselenol. Se-Methyl-L-selenocysteine + H2O <=> Pyruvate + Ammonia + Methaneselenol (R09366, EC 4.4.1.1). Catalysed by cystathionine gamma-lyase: CNR27_14865.
  L-Selenocysteine <=> L-Selenocystathionine. O-Phosphorylhomoserine + L-Selenocysteine <=> L-Selenocystathionine + Orthophosphate (R04944, EC 2.5.1.48). Catalysed by cystathionine gamma-synthase: metB.
  L-Selenomethionine <=> Methaneselenol. L-Selenomethionine + H2O <=> Methaneselenol + Ammonia + 2-Oxobutanoate (R04770, EC 4.4.1.1). Catalysed by cystathionine gamma-lyase: CNR27_14865.
  L-Selenomethionine <=> Selenomethionyl-tRNA(Met). ATP + L-Selenomethionine + tRNA(Met) <=> AMP + Diphosphate + Selenomethionyl-tRNA(Met) (R04773, EC 6.1.1.10). Catalysed by methionyl-tRNA synthetase: CNR27_06850.
  L-Selenocysteine <=> L-Selenocystathionine. O-Succinyl-L-homoserine + L-Selenocysteine <=> L-Selenocystathionine + Succinate (R04946, EC 2.5.1.48). Catalysed by cystathionine gamma-synthase: metB.
  Guanosine 3'-phosphate <=> Guanosine. Guanosine 3'-phosphate + H2O <=> Guanosine + Orthophosphate (R02148, EC 3.1.3.6). Catalysed by 5'/3'-nucleotidase: CNR27_11335.
  1-(1-Alkenyl)-sn-glycero-3-phosphoethanolamine <=> O-1-Alk-1-enyl-2-acyl-sn-glycero-3-phosphoethanolamine. O-1-Alk-1-enyl-2-acyl-sn-glycero-3-phosphoethanolamine + H2O <=> 1-(1-Alkenyl)-sn-glycero-3-phosphoethanolamine + Carboxylate (R07379, EC 3.1.1.4). Catalysed by phospholipase A1/A2: CNR27_08425.
  Linamarin <=> Acetone cyanohydrin. Linamarin + H2O <=> Acetone cyanohydrin + beta-D-Glucose (R10040, EC 3.2.1.21). Catalysed by beta-glucosidase: CNR27_04150.
  UDP-N-acetylmuramoyl-L-alanine <=> UDP-N-acetyl-alpha-D-muramoyl-L-alanyl-L-glutamate. ATP + UDP-N-acetylmuramoyl-L-alanine + L-Glutamate <=> ADP + Orthophosphate + UDP-N-acetyl-alpha-D-muramoyl-L-alanyl-L-glutamate (R12272, EC 6.3.2.53). Catalysed by UDP-N-acetylmuramoyl-L-alanine---L-glutamate ligase: CNR27_12535.
  Daidzin <=> Daidzein. Daidzin + H2O <=> Daidzein + beta-D-Glucose (R13051, EC 3.2.1.21). Catalysed by beta-glucosidase: CNR27_04150.
  Acyl-[acyl-carrier protein] + Malonyl-[acyl-carrier protein] <=> 3-Oxoacyl-[acyl-carrier protein] + CO2 + Acyl-carrier protein (R02768, EC 2.3.1.179, 2.3.1.41). Catalysed by 3-oxoacyl-[acyl-carrier-protein] synthase I: CNR27_04110; 3-oxoacyl-[acyl-carrier-protein] synthase II: fabF.

Other genes on the map:
  petA (CNR27_12420): ubiquinol-cytochrome c reductase iron-sulfur subunit [K00411; EC 7.1.1.8]
  CNR27_00490: F0F1 ATP synthase subunit A [K02108]
  CNR27_00480: F0F1 ATP synthase subunit B [K02109]
  atpD (CNR27_00460): F-type H+/Na+-transporting ATPase subunit beta [K02112; EC 7.1.2.2, 7.2.2.1]
  CNR27_00455: F0F1 ATP synthase subunit epsilon [K02114]
  CNR27_00465: F0F1 ATP synthase subunit gamma [K02115]
  CNR27_03480: cytochrome c oxidase assembly protein [K02258]
  ctaD (CNR27_03475): cytochrome c oxidase subunit I [K02274; EC 7.1.1.9]
  cyoC (CNR27_08290): cytochrome o ubiquinol oxidase subunit III [K02299]
  cyoD (CNR27_08285): cytochrome o ubiquinol oxidase subunit IV [K02300]
  CNR27_05245: cell division protein [K03587; EC 3.4.16.4]
  mrcB (CNR27_05610): penicillin-binding protein 1B [K05365; EC 2.4.99.28, 3.4.16.4]
  mrdA (CNR27_04490): penicillin-binding protein 2 [K05515; EC 3.4.16.4]
  ctaD (CNR27_01340): cytochrome c oxidase subunit I+III [K15408; EC 7.1.1.9]

Modules complete in this genome:
  Valine/isoleucine biosynthesis, pyruvate => valine / 2-oxobutanoate => isoleucine (M00019)
  Shikimate pathway, phosphoenolpyruvate + erythrose-4P => chorismate (M00022)
  Phenylalanine biosynthesis, chorismate => phenylpyruvate => phenylalanine (M00024)
  Riboflavin biosynthesis, plants and bacteria, GTP => riboflavin/FMN/FAD (M00125)
  Tetrahydrofolate biosynthesis, GTP => THF (M00126)
  Histidine biosynthesis, PRPP => histidine (M00026)
  Ornithine biosynthesis, glutamate => ornithine (M00028)
  De novo purine biosynthesis, PRPP + glutamine => IMP (M00048)
  Adenine ribonucleotide biosynthesis, IMP => ADP,ATP (M00049)
  Guanine ribonucleotide biosynthesis, IMP => GDP,GTP (M00050)
  Deoxyribonucleotide biosynthesis, ADP/GDP/CDP/UDP => dATP/dGTP/dCTP/dUTP (M00053)
  Methionine salvage pathway (M00034)
  Leucine degradation, leucine => acetoacetate + acetyl-CoA (M00036)
  CMP-KDO biosynthesis, ribulose-5P => CMP-KDO (M00063)
  Cysteine biosynthesis, homocysteine + serine => cysteine (M00338)
  Histidine degradation, histidine => N-formiminoglutamate => glutamate (M00045)
  NADH:quinone oxidoreductase, prokaryotes (M00144)
  Succinate dehydrogenase, prokaryotes (M00149)
  Citrate cycle, first carbon oxidation, oxaloacetate => 2-oxoglutarate (M00010)
  Citrate cycle, second carbon oxidation, 2-oxoglutarate => oxaloacetate (M00011)
  Glyoxylate cycle (M00012)
  Glycolysis, core module involving three-carbon compounds (M00002)
  Gluconeogenesis, oxaloacetate => fructose-6P (M00003)
  PRPP biosynthesis, ribose-5P => PRPP (M00005)
  Pentose phosphate pathway, oxidative phase, glucose-6P => ribulose-5P (M00006)
  Glycolysis (Embden-Meyerhof pathway), glucose => pyruvate (M00001)
  Pantothenate biosynthesis, valine/L-aspartate => pantothenate (M00119)
  Pentose phosphate pathway, non-oxidative phase, fructose-6P => ribose-5P (M00007)
  Entner-Doudoroff pathway, glucose-6P => glyceraldehyde-3P + pyruvate (M00008)
  Citrate cycle (TCA cycle, Krebs cycle) (M00009)
  Lysine biosynthesis, succinyl-DAP pathway, aspartate => lysine (M00016)
  Threonine biosynthesis, aspartate => homoserine => threonine (M00018)
  Heme biosynthesis, plants and bacteria, glutamate => heme (M00121)
  Biotin biosynthesis, pimeloyl-ACP/CoA => biotin (M00123)
  C5 isoprenoid biosynthesis, non-mevalonate pathway (M00096)
  Lycopene biosynthesis, geranylgeranyl-PP => lycopene (M00097)
  Cytochrome bc1 complex respiratory unit (M00151)
  Cytochrome c oxidase, prokaryotes (M00155)
  UDP-Glc biosynthesis, Glc => UDP-Glc (M00549)
  Glycine cleavage system (M00621)
  Cytochrome o ubiquinol oxidase (M00417)
  Isoleucine biosynthesis, threonine => 2-oxobutanoate => isoleucine (M00570)
  F-type ATPase, prokaryotes and chloroplasts (M00157)
  Leucine biosynthesis, 2-oxoisovalerate => 2-oxoisocaproate (M00432)
  Fatty acid biosynthesis, elongation (M00083)
  Pyruvate oxidation, pyruvate => acetyl-CoA (M00307)
  beta-Oxidation (M00087)
  Phosphatidylethanolamine (PE) biosynthesis, PA => PS => PE (M00093)
  dTDP-L-Rha biosynthesis, Glc-1P => dTDP-L-Rha (M00793)
  Arginine biosynthesis, glutamate => acetylcitrulline => arginine (M00845)
  Lipoic acid biosynthesis, plants and bacteria, octanoyl-ACP => dihydrolipoyl-E2/H (M00881)
  Molybdenum cofactor biosynthesis, GTP => molybdenum cofactor (M00880)
  Pyrimidine deoxyribonucleotide biosynthesis, UDP => dTTP (M00938)
  Proline degradation, proline => glutamate (M00970)
  UDP-GlcNAc biosynthesis, prokaryotes, Fru-6P => UDP-GlcNAc (M00909)
  Adenine ribonucleotide degradation, AMP => Urate (M00958)
  UDP-MurNAc biosynthesis, Fru-6P => UDP-MurNAc (M00995)
  UDP-GalNAcA biosynthesis, UDP-GlcNAc => UDP-GalNAcA (M01036)
  PreQ1 biosynthesis, GTP => 7-Aminomethyl-7-deazaguanine (M00988)
  UDP-MurNAc biosynthesis, anhMurNAc => UDP-MurNAc (M00996)
  Zeaxanthin biosynthesis, lycopene => beta-carotene => zeaxanthin (M01045)
  Methylcitrate cycle (M00982)
  GDP-Man biosynthesis, Fru-6P => GDP-Man (M01000)

Related pathways:
  Glycolysis / Gluconeogenesis; Citrate cycle (TCA cycle); Pentose phosphate pathway; Pentose and glucuronate interconversions; Fructose and mannose metabolism; Galactose metabolism; Fatty acid biosynthesis; Fatty acid degradation; Ubiquinone and other terpenoid-quinone biosynthesis; Oxidative phosphorylation; Arginine biosynthesis; Purine metabolism; Pyrimidine metabolism; Alanine, aspartate and glutamate metabolism; Glycine, serine and threonine metabolism; Monobactam biosynthesis; Cysteine and methionine metabolism; Valine, leucine and isoleucine degradation; Valine, leucine and isoleucine biosynthesis; Lysine biosynthesis; Lysine degradation; Penicillin and cephalosporin biosynthesis; Arginine and proline metabolism; Histidine metabolism; Tyrosine metabolism; Phenylalanine metabolism; Chlorocyclohexane and chlorobenzene degradation; Benzoate degradation; Fluorobenzoate degradation; Tryptophan metabolism; Phenylalanine, tyrosine and tryptophan biosynthesis; Novobiocin biosynthesis; beta-Alanine metabolism; Taurine and hypotaurine metabolism; Selenocompound metabolism; Cyanoamino acid metabolism; D-Amino acid metabolism; Glutathione metabolism; Starch and sucrose metabolism; Amino sugar and nucleotide sugar metabolism; Streptomycin biosynthesis; Polyketide sugar unit biosynthesis; Acarbose and validamycin biosynthesis; Lipopolysaccharide biosynthesis; Biosynthesis of various nucleotide sugars; O-Antigen repeat unit biosynthesis; Exopolysaccharide biosynthesis; Peptidoglycan biosynthesis; Teichoic acid biosynthesis; Glycerolipid metabolism; Inositol phosphate metabolism; Glycerophospholipid metabolism; Ether lipid metabolism; Arachidonic acid metabolism; alpha-Linolenic acid metabolism; Pyruvate metabolism; Xylene degradation; Toluene degradation; Chloroalkane and chloroalkene degradation; Naphthalene degradation; Glyoxylate and dicarboxylate metabolism; Propanoate metabolism; Styrene degradation; Butanoate metabolism; C5-Branched dibasic acid metabolism; One carbon pool by folate; Methane metabolism; Carbon fixation by Calvin cycle; Other carbon fixation pathways; Thiamine metabolism; Riboflavin metabolism; Vitamin B6 metabolism; Nicotinate and nicotinamide metabolism; Pantothenate and CoA biosynthesis; Biotin metabolism; Lipoic acid metabolism; Folate biosynthesis; Porphyrin metabolism; Terpenoid backbone biosynthesis; Carotenoid biosynthesis; Pinene, camphor and geraniol degradation; Nitrogen metabolism; Sulfur metabolism; Caprolactam degradation; Degradation of flavonoids; Steroid degradation; Biosynthesis of various plant secondary metabolites; Biosynthesis of unsaturated fatty acids; Biosynthesis of siderophore group nonribosomal peptides
